Path2Models BMID000000141098: Nitrogen metabolism
Organism: Staphylococcus aureus (strain NCTC 8325)
16 reactions and 13 genes.
The model assigns no subsystems; reactions are grouped by the KEGG pathway of their KEGG reaction, so a group may be only a fragment of its pathway. Arrows are two-way because the pipeline did not curate directions.

1. L-Glutamate:ammonia ligase (ADP-forming), EC 6.3.1.2
   H(+) + L-glutamine zwitterion + ADP + phosphate <=> NH4(+) + ATP + L-glutamate  (intracellular)
   Genes: SAOUHSC_01287

2. L-Glutamate:NADP+ oxidoreductase (transaminating), EC 1.4.1.13
   H(+) + 2-oxoglutarate + L-glutamine zwitterion + NADPH <=> NADP(+) + 2 L-glutamate  (intracellular)
   Genes: SAOUHSC_00435 or gltD or SAOUHSC_00895

3. L-glutamate:NAD+ oxidoreductase (transaminating), EC 1.4.1.14
   H(+) + NADH(2-) + 2-oxoglutarate + L-glutamine zwitterion <=> NAD(+) + 2 L-glutamate  (intracellular)
   Genes: SAOUHSC_00435 or gltD or SAOUHSC_00895

4. L-glutamate:NAD+ oxidoreductase (deaminating), EC 1.4.1.2, 1.4.1.3, 1.4.1.4
   H2O + NAD(+) + L-glutamate <=> H(+) + NADH(2-) + NH4(+) + 2-oxoglutarate  (intracellular)
   Genes: SAOUHSC_00895 or SAOUHSC_00435 or gltD

5. L-Glutamate:NADP+ oxidoreductase (deaminating), EC 1.4.1.13, 1.4.1.2, 1.4.1.3, 1.4.1.4
   H2O + NADP(+) + L-glutamate <=> H(+) + NH4(+) + 2-oxoglutarate + NADPH  (intracellular)
   Genes: SAOUHSC_00435 or gltD or SAOUHSC_00895

6. NIRBD-RXN.c, EC 1.6.6.-, 1.7.1.4
   5 H(+) + 3 NADH(2-) + nitrite <=> NH4(+) + 2 H2O + 3 NAD(+)  (intracellular)
   Genes: SAOUHSC_02683 or SAOUHSC_02684

7. nitrite:NAD+ oxidoreductase, EC 1.17.3.2, 1.7.1.1, 1.7.1.2
   H(+) + NADH(2-) + nitrate <=> nitrite + H2O + NAD(+)  (intracellular)
   Genes: SAOUHSC_02678 or SAOUHSC_02679 or SAOUHSC_02680 or SAOUHSC_02681

8. nitrite:acceptor oxidoreductase, EC 1.7.99.4
   nitrite + H2O + an oxidized electron acceptor <=> nitrate + AH2  (intracellular)
   Genes: SAOUHSC_02678 or SAOUHSC_02679 or SAOUHSC_02680 or SAOUHSC_02681

9. nitrite:ferredoxin oxidoreductase, EC 1.7.7.2
   nitrite + 2 oxidized ferredoxin + H2O <=> 2 reduced ferredoxin + nitrate  (intracellular)
   Genes: SAOUHSC_02678 or SAOUHSC_02679 or SAOUHSC_02680 or SAOUHSC_02681

10. Ammonia:ferredoxin oxidoreductase, EC 1.7.7.1
   7 H(+) + nitrite + 6 reduced ferredoxin <=> NH4(+) + 6 oxidized ferredoxin + 2 H2O  (intracellular)
   Genes: SAOUHSC_02683 or SAOUHSC_02684

11. Nitrite reductase (NAD(P)H), EC 1.7.1.4
   5 H(+) + nitrite + 3 NADPH <=> NH4(+) + 2 H2O + 3 NADP(+)  (intracellular)
   Genes: SAOUHSC_02683 or SAOUHSC_02684

12. nitrite:NADP+ oxidoreductase, EC 1.7.1.1, 1.7.1.2, 1.7.1.3
   H(+) + nitrate + NADPH <=> nitrite + H2O + NADP(+)  (intracellular)
   Genes: SAOUHSC_02678 or SAOUHSC_02679 or SAOUHSC_02680 or SAOUHSC_02681

13. ethylnitronate:oxygen 2-oxidoreductase (nitrite-forming), EC 1.13.12.16
   H(+) + nitrite + H2O + flavin mononucleotide + acetaldehyde <=> FMNH2 + nitroethane + dioxygen  (intracellular)
   Genes: SAOUHSC_00855

14. ammonia:ferricytochrome-c oxidoreductase, EC 1.7.2.2
   6 H(+) + nitrite + 6 ferrocytochrome c <=> NH4(+) + 2 H2O + 6 ferricytochrome c  (intracellular)
   Genes: SAOUHSC_02683 or SAOUHSC_02684

15. Carbon-dioxide:ammonia ligase (ADP-forming,carbamate-phosphorylating), EC 6.3.4.16
   3 H(+) + carbamoyl phosphate(2-) + 2 ADP + phosphate <=> CO(2) + NH4(+) + H2O + 2 ATP  (intracellular)
   Genes: SAOUHSC_01129 or SAOUHSC_02965

16. ATP:carbamate phosphotransferase, EC 2.7.2.2, 6.3.4.16
   ATP + carbamate <=> carbamoyl phosphate(2-) + ADP  (intracellular)
   Genes: SAOUHSC_01129 or SAOUHSC_02965

Genes: SAOUHSC_00435, gltD, SAOUHSC_00895, SAOUHSC_01287, SAOUHSC_02678, SAOUHSC_02679, SAOUHSC_02680, SAOUHSC_02681, SAOUHSC_00855, SAOUHSC_02683, SAOUHSC_02684, SAOUHSC_01129, SAOUHSC_02965